One subsystem of AGORA2 Escherichia coli p0305293 10, a genome-scale metabolic model of Escherichia coli p0305293 10, version 2.01: 4 reactions and 4 genes.

- Adenine + 5-Phospho-alpha-D-ribose 1-diphosphate => AMP + Diphosphate in the cytosol. Adenine Phosphoribosyltransferase (EC 2.4.2.7, 2.4.2.8), encoded by ECP030529310_RS19845. Rhea 16612; KEGG R00190; MetaNetX MNXR95482.
- Guanine + 5-Phospho-alpha-D-ribose 1-diphosphate => GMP + Diphosphate in the cytosol. Guanine Phosphoribosyltransferase (EC 2.4.2.22, 2.4.2.7, 2.4.2.8), encoded by ECP030529310_RS21515 or ECP030529310_RS20785. Rhea 25427; KEGG R01229; MetaNetX MNXR100409.
- Hypoxanthine + 5-Phospho-alpha-D-ribose 1-diphosphate => IMP + Diphosphate in the cytosol. Hypoxanthine Phosphoribosyltransferase (Hypoxanthine) (EC 2.4.2.8), encoded by ECP030529310_RS21515. Rhea 17976; KEGG R01132; MetaNetX MNXR100752.
- 5-Phospho-alpha-D-ribose 1-diphosphate + uracil => Diphosphate + UMP in the cytosol. uracil phosphoribosyltransferase (EC 2.4.2.9), encoded by ECP030529310_RS09825 and unknown gene. KEGG R00966; MetaNetX MNXR105142.

Genes: ECP030529310_RS19845, ECP030529310_RS21515, ECP030529310_RS20785, ECP030529310_RS09825

Subsystem: Nucleotide salvage pathway